A KEGG organism pathway
Organism: Shewanella baltica BA175 (Prokaryotes > Bacteria > other Gammaproteobacteria > Shewanella)
Derived from the reference map by orthology, which does not show that the pathway is active here.

Reaction sequence 1:
1) Pyruvate + Thiamin diphosphate => 2-(alpha-Hydroxyethyl)thiamine diphosphate. Pyruvate + Thiamin diphosphate <=> 2-(alpha-Hydroxyethyl)thiamine diphosphate + CO2 (R00014, EC 1.2.4.1). Catalysed by pyruvate dehydrogenase E1 component: Sbal175_0493.
2) 2-(alpha-Hydroxyethyl)thiamine diphosphate + Enzyme N6-(lipoyl)lysine <=> [Dihydrolipoyllysine-residue acetyltransferase] S-acetyldihydrolipoyllysine + Thiamin diphosphate (R03270, EC 1.2.4.1). Catalysed by pyruvate dehydrogenase E1 component: Sbal175_0493.
3) [Dihydrolipoyllysine-residue acetyltransferase] S-acetyldihydrolipoyllysine => Acetyl-CoA + Enzyme N6-(dihydrolipoyl)lysine. Acetyl-CoA + Enzyme N6-(dihydrolipoyl)lysine <=> CoA + [Dihydrolipoyllysine-residue acetyltransferase] S-acetyldihydrolipoyllysine (R02569, EC 2.3.1.12). Catalysed by pyruvate dehydrogenase E2 component (dihydrolipoyllysine-residue acetyltransferase): Sbal175_0494.
  Alternative to steps 1-3: Pyruvate => Acetyl-CoA. Pyruvate + CoA + NAD+ <=> Acetyl-CoA + CO2 + NADH + H+ (R00209, EC 1.2.1.104). Catalysed by pyruvate dehydrogenase E1 component: Sbal175_0493; dihydrolipoyl dehydrogenase: Sbal175_0495; pyruvate dehydrogenase E2 component (dihydrolipoyllysine-residue acetyltransferase): Sbal175_0494.
4) Enzyme N6-(dihydrolipoyl)lysine <=> Enzyme N6-(lipoyl)lysine. Enzyme N6-(dihydrolipoyl)lysine + NAD+ <=> Enzyme N6-(lipoyl)lysine + NADH + H+ (R07618, EC 1.8.1.4). Catalysed by dihydrolipoyl dehydrogenase: Sbal175_0495.

Reaction sequence 2:
1) Octanoyl-[acp] => [Lipoyl-carrier protein E2]-N6-octanoyl-L-lysine. Octanoyl-[acp] + Lipoyl-carrier protein E2 <=> [Lipoyl-carrier protein E2]-N6-octanoyl-L-lysine + Acyl-carrier protein (R12427, EC 2.3.1.181). Catalysed by lipoyl(octanoyl) transferase: Sbal175_1084.
2) [Lipoyl-carrier protein E2]-N6-octanoyl-L-lysine => Enzyme N6-(dihydrolipoyl)lysine. [Lipoyl-carrier protein E2]-N6-octanoyl-L-lysine + [Fe-S] cluster scaffold protein carrying a [4Fe-4S]2+ cluster + 2 S-Adenosyl-L-methionine + 2 Reduced [2Fe-2S] ferredoxin + 8 H+ <=> Enzyme N6-(dihydrolipoyl)lysine + [Fe-S] cluster scaffold protein + 2 Hydrogen sulfide + 4 Fe2+ + 2 L-Methionine + 2 5'-Deoxyadenosine + 2 Oxidized [2Fe-2S] ferredoxin (R12423, EC 2.8.1.8). Catalysed by lipoyl synthase: Sbal175_1083.
3) From the substrate of step 1: Octanoyl-[acp] => [Glycine cleavage system H]-N6-octanoyl-L-lysine. Octanoyl-[acp] + Glycine cleavage system H <=> [Glycine cleavage system H]-N6-octanoyl-L-lysine + Acyl-carrier protein (R12428, EC 2.3.1.181). Catalysed by lipoyl(octanoyl) transferase: Sbal175_1084.
4) [Glycine cleavage system H]-N6-octanoyl-L-lysine => Dihydrolipoylprotein. [Glycine cleavage system H]-N6-octanoyl-L-lysine + [Fe-S] cluster scaffold protein carrying a [4Fe-4S]2+ cluster + 2 S-Adenosyl-L-methionine + 2 Reduced [2Fe-2S] ferredoxin + 8 H+ <=> Dihydrolipoylprotein + [Fe-S] cluster scaffold protein + 2 Hydrogen sulfide + 4 Fe2+ + 2 L-Methionine + 2 5'-Deoxyadenosine + 2 Oxidized [2Fe-2S] ferredoxin (R12424, EC 2.8.1.8). Catalysed by lipoyl synthase: Sbal175_1083.

Reaction sequence 3:
1) Glycine + Lipoylprotein <=> [Protein]-S8-aminomethyldihydrolipoyllysine + CO2 (R03425, EC 1.4.4.2). Catalysed by glycine cleavage system P protein (glycine dehydrogenase): Sbal175_3596.
2) [Protein]-S8-aminomethyldihydrolipoyllysine + Tetrahydrofolate <=> Dihydrolipoylprotein + 5,10-Methylenetetrahydrofolate + Ammonia (R04125, EC 2.1.2.10). Catalysed by glycine cleavage system T protein (aminomethyltransferase): Sbal175_3598.
3) Dihydrolipoylprotein <=> Lipoylprotein. Dihydrolipoylprotein + NAD+ <=> Lipoylprotein + NADH + H+ (R03815, EC 1.8.1.4). Catalysed by dihydrolipoyl dehydrogenase: Sbal175_0495.
4) From the substrate of step 2: Glycine + Tetrahydrofolate => Ammonia + 5,10-Methylenetetrahydrofolate. Glycine + Tetrahydrofolate + NAD+ <=> 5,10-Methylenetetrahydrofolate + Ammonia + CO2 + NADH + H+ (R01221, EC 1.4.1.27). Catalysed by glycine cleavage system P protein (glycine dehydrogenase): Sbal175_3596; dihydrolipoyl dehydrogenase: Sbal175_0495; glycine cleavage system T protein (aminomethyltransferase): Sbal175_3598; glycine cleavage system H protein: Sbal175_3597.

Further reactions:
  Links Enzyme N6-(dihydrolipoyl)lysine + 2-Methylpropanoyl-CoA and [Dihydrolipoyllysine-residue (2-methylpropanoyl)transferase] S-(2-methylpropanoyl)dihydrolipoyllysine. 2-Methylpropanoyl-CoA + Enzyme N6-(dihydrolipoyl)lysine <=> CoA + [Dihydrolipoyllysine-residue (2-methylpropanoyl)transferase] S-(2-methylpropanoyl)dihydrolipoyllysine (R02662, EC 2.3.1.168). Catalysed by 2-oxoisovalerate dehydrogenase E2 component (dihydrolipoyl transacylase): Sbal175_2268.
  Links Enzyme N6-(dihydrolipoyl)lysine + (S)-2-Methylbutanoyl-CoA and [Dihydrolipoyllysine-residue (2-methylpropanoyl)transferase] S-(2-methylbutanoyl)dihydrolipoyllysine. (S)-2-Methylbutanoyl-CoA + Enzyme N6-(dihydrolipoyl)lysine <=> CoA + [Dihydrolipoyllysine-residue (2-methylpropanoyl)transferase] S-(2-methylbutanoyl)dihydrolipoyllysine (R03174, EC 2.3.1.168). Catalysed by 2-oxoisovalerate dehydrogenase E2 component (dihydrolipoyl transacylase): Sbal175_2268.
  Links Enzyme N6-(dihydrolipoyl)lysine + 3-Methylbutanoyl-CoA and [Dihydrolipoyllysine-residue (2-methylpropanoyl)transferase] S-(3-methylbutanoyl)dihydrolipoyllysine. 3-Methylbutanoyl-CoA + Enzyme N6-(dihydrolipoyl)lysine <=> CoA + [Dihydrolipoyllysine-residue (2-methylpropanoyl)transferase] S-(3-methylbutanoyl)dihydrolipoyllysine (R04097, EC 2.3.1.168). Catalysed by 2-oxoisovalerate dehydrogenase E2 component (dihydrolipoyl transacylase): Sbal175_2268.
  2-Oxoglutarate + Thiamin diphosphate => 3-Carboxy-1-hydroxypropyl-ThPP. 2-Oxoglutarate + Thiamin diphosphate <=> 3-Carboxy-1-hydroxypropyl-ThPP + CO2 (R00621, EC 1.2.4.2). Catalysed by 2-oxoglutarate dehydrogenase E1 component: Sbal175_1863.
  3-Carboxy-1-hydroxypropyl-ThPP + Enzyme N6-(lipoyl)lysine <=> [Dihydrolipoyllysine-residue succinyltransferase] S-succinyldihydrolipoyllysine + Thiamin diphosphate (R03316, EC 1.2.4.2). Catalysed by 2-oxoglutarate dehydrogenase E1 component: Sbal175_1863.
  Links Thiamin diphosphate + 3-Methyl-2-oxobutanoic acid and 2-Methyl-1-hydroxypropyl-ThPP. 3-Methyl-2-oxobutanoic acid + Thiamin diphosphate <=> 2-Methyl-1-hydroxypropyl-ThPP + CO2 (R07599, EC 1.2.4.4). Catalysed by 2-oxoisovalerate dehydrogenase E1 component subunit alpha: Sbal175_2270; 2-oxoisovalerate dehydrogenase E1 component subunit beta: Sbal175_2269.
  Links 2-Methyl-1-hydroxypropyl-ThPP + Enzyme N6-(lipoyl)lysine and Thiamin diphosphate + [Dihydrolipoyllysine-residue (2-methylpropanoyl)transferase] S-(2-methylpropanoyl)dihydrolipoyllysine. 2-Methyl-1-hydroxypropyl-ThPP + Enzyme N6-(lipoyl)lysine <=> [Dihydrolipoyllysine-residue (2-methylpropanoyl)transferase] S-(2-methylpropanoyl)dihydrolipoyllysine + Thiamin diphosphate (R07600, EC 1.2.4.4). Catalysed by 2-oxoisovalerate dehydrogenase E1 component subunit alpha: Sbal175_2270; 2-oxoisovalerate dehydrogenase E1 component subunit beta: Sbal175_2269.
  Links Thiamin diphosphate + 4-Methyl-2-oxopentanoate and 3-Methyl-1-hydroxybutyl-ThPP. 4-Methyl-2-oxopentanoate + Thiamin diphosphate <=> 3-Methyl-1-hydroxybutyl-ThPP + CO2 (R07601, EC 1.2.4.4). Catalysed by 2-oxoisovalerate dehydrogenase E1 component subunit alpha: Sbal175_2270; 2-oxoisovalerate dehydrogenase E1 component subunit beta: Sbal175_2269.
  Links 3-Methyl-1-hydroxybutyl-ThPP + Enzyme N6-(lipoyl)lysine and Thiamin diphosphate + [Dihydrolipoyllysine-residue (2-methylpropanoyl)transferase] S-(3-methylbutanoyl)dihydrolipoyllysine. 3-Methyl-1-hydroxybutyl-ThPP + Enzyme N6-(lipoyl)lysine <=> [Dihydrolipoyllysine-residue (2-methylpropanoyl)transferase] S-(3-methylbutanoyl)dihydrolipoyllysine + Thiamin diphosphate (R07602, EC 1.2.4.4). Catalysed by 2-oxoisovalerate dehydrogenase E1 component subunit alpha: Sbal175_2270; 2-oxoisovalerate dehydrogenase E1 component subunit beta: Sbal175_2269.
  Links Thiamin diphosphate + (S)-3-Methyl-2-oxopentanoic acid and 2-Methyl-1-hydroxybutyl-ThPP. (S)-3-Methyl-2-oxopentanoic acid + Thiamin diphosphate <=> 2-Methyl-1-hydroxybutyl-ThPP + CO2 (R07603, EC 1.2.4.4). Catalysed by 2-oxoisovalerate dehydrogenase E1 component subunit alpha: Sbal175_2270; 2-oxoisovalerate dehydrogenase E1 component subunit beta: Sbal175_2269.
  Links 2-Methyl-1-hydroxybutyl-ThPP + Enzyme N6-(lipoyl)lysine and Thiamin diphosphate + [Dihydrolipoyllysine-residue (2-methylpropanoyl)transferase] S-(2-methylbutanoyl)dihydrolipoyllysine. 2-Methyl-1-hydroxybutyl-ThPP + Enzyme N6-(lipoyl)lysine <=> [Dihydrolipoyllysine-residue (2-methylpropanoyl)transferase] S-(2-methylbutanoyl)dihydrolipoyllysine + Thiamin diphosphate (R07604, EC 1.2.4.4). Catalysed by 2-oxoisovalerate dehydrogenase E1 component subunit alpha: Sbal175_2270; 2-oxoisovalerate dehydrogenase E1 component subunit beta: Sbal175_2269.
  [Dihydrolipoyllysine-residue succinyltransferase] S-glutaryldihydrolipoyllysine => Enzyme N6-(dihydrolipoyl)lysine + Glutaryl-CoA. Glutaryl-CoA + Enzyme N6-(dihydrolipoyl)lysine <=> CoA + [Dihydrolipoyllysine-residue succinyltransferase] S-glutaryldihydrolipoyllysine (R02571, EC 2.3.1.61). Catalysed by 2-oxoglutarate dehydrogenase E2 component (dihydrolipoamide succinyltransferase): Sbal175_1864.
  [Dihydrolipoyllysine-residue succinyltransferase] S-succinyldihydrolipoyllysine => Succinyl-CoA + Enzyme N6-(dihydrolipoyl)lysine. Succinyl-CoA + Enzyme N6-(dihydrolipoyl)lysine <=> CoA + [Dihydrolipoyllysine-residue succinyltransferase] S-succinyldihydrolipoyllysine (R02570, EC 2.3.1.61). Catalysed by 2-oxoglutarate dehydrogenase E2 component (dihydrolipoamide succinyltransferase): Sbal175_1864.

Name of this pathway: Lipoic acid metabolism - Shewanella baltica BA175
KEGG pathway sbb00785
Class: Metabolism > Metabolism of cofactors and vitamins

Modules complete in this genome:
  Glycine cleavage system (M00621)
  Pyruvate oxidation, pyruvate => acetyl-CoA (M00307)
  Lipoic acid biosynthesis, plants and bacteria, octanoyl-ACP => dihydrolipoyl-E2/H (M00881)
